A KEGG organism pathway
Organism: Corynebacterium glutamicum SCgG2 (Prokaryotes > Bacteria > Actinomycetota > Corynebacterium)
Genes are placed on KEGG's reference pathway by orthology. The organism may not use every step.

[Interactions and regulation (reference wiring, genes placed by orthology)]
Orthophosphate is linked to the complex of C629_12630 [pstB] + C629_12635 [pstA] + C629_12640 [pstC] + C629_12645 [pstS] (relation type not given).
Nitrate/Nitrite/Cyanate is linked to the complex of C629_07205 [nrtB] + C629_07215 [nrtA] (relation type not given).
Orthophosphoric monoester is linked to the complex of C629_08100 [phnC]/C629_11220 [phnC] + C629_08090 [phnE]/C629_08095 [phnE]/C629_11215 [phnE] + C629_11225 [phnD] (relation type not given).
Lipopolysaccharide is linked to the complex of C629_01350 [wzt] + C629_01355 [wzm] (relation type not given).
Alkanesulfonate is linked to the complex of C629_06930 [ssuB] + C629_06925 [ssuC] + C629_06935 [ssuA] (relation type not given).
Hemine is linked to the complex of C629_09745 [hrtA] + C629_09740 [hrtB] (relation type not given).
Fe3+ is linked to the complex of C629_01215 [afuC]/C629_02485 [afuC] + C629_02490 [afuB]/C629_01205 [afuB] + C629_02495 [afuA]/C629_01210 [afuA] (relation type not given).
Molybdate is linked to the complex of C629_01420 [modB] + C629_01425 [modA] (relation type not given).
L-Glutamate is linked to the complex of C629_09440 [gluA] + C629_09455 [gluD] + C629_09450 [gluC] + C629_09445 [gluB] (relation type not given).
Maltose/Maltodextrin is linked to C629_12095 [msmX] group (C629_12095 [msmX], C629_04925 [msmX], C629_04465 [msmX], C629_01435 [msmX]) (relation type not given).
Galactose oligosaccharide/Cyclomaltodextrin/Maltodextrin is linked to the complex of C629_12095 [msmX] group + C629_04910 [ganQ] + C629_04915 [ganP] + C629_04920 [cycB] (relation type not given).
Melibiose/Raffinose/Isomaltotriose is linked to C629_12095 [msmX] group (relation type not given).
Mannitol/D-Sorbitol is linked to C629_12095 [msmX] group (relation type not given).
D-Methionine is linked to the complex of C629_03950 [metN] + C629_03945 [metI] + C629_03955 [metQ] (relation type not given).
Urea is linked to the complex of C629_05520 [urtE] + C629_05515 [urtD] + C629_05510 [urtC] + C629_05505 [urtB] + C629_05500 [urtA]/C629_14585 [urtA] (relation type not given).
Sucrose/Maltose/alpha,alpha-Trehalose is linked to C629_12095 [msmX] group (relation type not given).
Oligopeptide is linked to the complex of C629_09650 [oppF] + C629_09645 [oppC] + C629_09640 [oppB] + C629_11550 [oppA]/C629_09635 [oppA] (relation type not given).
alpha,alpha-Trehalose/Maltose is linked to the complex of C629_04445 [thuG] + C629_04450 [thuF] + C629_04460 [thuE] (relation type not given).
Cellobiose is linked to C629_12095 [msmX] group (relation type not given).
alpha-1,5-L-Arabinobiose/alpha-1,5-L-Arabinotriose/alpha-1,5-L-Arabinotetraose is linked to C629_12095 [msmX] group (relation type not given).
Chitobiose is linked to C629_12095 [msmX] group (relation type not given).
Coelichelin/Fe-enterobactin is linked to the complex of C629_13930 [fepB] group (C629_13930 [fepB], C629_02055 [fagD], C629_15145 [fagD], C629_03995 [fagD], C629_07105 [fagD], C629_04155 [fagD], C629_04955 [fagD], C629_09855 [fagD]) + C629_13935 [fepD]/C629_03080 [fepD]/C629_04150 [fepD] + C629_13945 [fepC]/C629_03070 [fepC]/C629_04140 [fepC] + C629_13940 [fepG]/C629_03075 [fepG]/C629_04145 [fepG] (relation type not given).
D-Glucose/D-Mannose is linked to C629_12095 [msmX] group (relation type not given).
AI-2/D-Ribose/D-Xylose is linked to the complex of C629_07080 [rbsA] + C629_07085 [rbsC] + C629_07090 [rbsB] (relation type not given).
Biotin is linked to the complex of C629_09490 [bioN] + C629_09485 [bioM] + C629_09480 [bioY] (relation type not given).
Biotin is linked to the complex of C629_06240 [ecfT]/C629_03220 [ecfT]/C629_13865 [ecfT] + C629_09480 [bioY] (relation type not given).
sn-Glycerol 3-phosphate is linked to the complex of C629_07745 [ugpC] + C629_07735 [ugpE] + C629_07730 [ugpA] + C629_07740 [ugpB] (relation type not given).

[Genes]
C629_07215: hypothetical protein [K15576]
C629_07205: hypothetical protein [K15577]
C629_06935: hypothetical protein [K15553]
C629_06925: hypothetical protein [K15554]
C629_06930: hypothetical protein [K15555; EC 7.6.2.14]
C629_01425: hypothetical protein [K02020]
C629_01420: sulfate/molybdate transport system, permease component [K02018]
C629_02495: hypothetical protein [K02012]
C629_01210: hypothetical protein [K02012]
C629_02490: ABC transporter permease [K02011]
C629_01205: hypothetical protein [K02011]
C629_01215: hypothetical protein [K02010; EC 7.2.2.7]
C629_02485: hypothetical protein [K02010; EC 7.2.2.7]
C629_12095: putative sugar ABC transport syste ATP-binding protein [K10112; EC 7.5.2.-]
C629_04925: hypothetical protein [K10112; EC 7.5.2.-]
C629_04465: hypothetical protein [K10112; EC 7.5.2.-]
C629_01435: hypothetical protein [K10112; EC 7.5.2.-]
C629_04920: hypothetical protein [K15770]
C629_04915: hypothetical protein [K15771]
C629_04910: hypothetical protein [K15772]
C629_04460: hypothetical protein [K10236]
C629_04450: hypothetical protein [K10237]
C629_04445: hypothetical protein [K10238]
C629_07090: sugar-binding protein [K10439]
C629_07085: hypothetical protein [K10440]
C629_07080: hypothetical protein [K10441; EC 7.5.2.7]
C629_07095: D-ribose pyranase [K06726; EC 5.4.99.62]
C629_07740: hypothetical protein [K05813]
C629_07730: ABC transporter permease [K05814]
C629_07735: hypothetical protein [K05815]
C629_07745: hypothetical protein [K05816; EC 7.6.2.10]
C629_12645: hypothetical protein [K02040]
C629_12640: phosphate uptake system permease [K02037]
C629_12635: phosphate ABC transporter permease [K02038]
C629_12630: phosphate transporter ATP-binding protein [K02036; EC 7.3.2.1]
C629_11225: hypothetical protein [K02044]
C629_08090: phosphonate ABC transporter permease [K02042]
C629_08095: ABC transporter permease [K02042]
C629_11215: hypothetical protein [K02042]
C629_08100: phosphonate/organophosphate ester transporter subunit [K02041; EC 7.3.2.2]
C629_11220: phosphonate/organophosphate ester transporter subunit [K02041; EC 7.3.2.2]
C629_09445: hypothetical protein [K10005]
C629_09450: hypothetical protein [K10006]
C629_09455: hypothetical protein [K10007]
C629_09440: glutamate transporter ATP-binding protein GluA [K10008; EC 7.4.2.1]
C629_03955: ABC-type transport system, lipoprotein component [K02073]
C629_03945: hypothetical protein [K02072]
C629_03950: ABC transporter ATPase [K02071]
C629_05500: ABC-type branched-chain amino acid transport systems, component [K11959]
C629_14585: hypothetical protein [K11959]
C629_05505: hypothetical protein [K11960]
C629_05510: ABC transporter permease [K11961]
C629_05515: hypothetical protein [K11962]
C629_05520: hypothetical protein [K11963]
C629_11550: hypothetical protein [K15580]
C629_09635: hypothetical protein [K15580]
C629_09640: ABC-type peptide transport system, permease component [K15581]
C629_09645: putative peptide transport system membrane protein [K15582]
C629_09650: hypothetical protein [K10823, K15583]
C629_13930: iron-enterobactin transporter periplasmic binding protein [K23185]
C629_02055: cobalamin/Fe3+-siderophores transport system, component [K25286]
C629_15145: hypothetical protein [K25286]
C629_03995: hypothetical protein [K25286]
C629_07105: hypothetical protein [K25286]
C629_04155: hypothetical protein [K25286]
C629_04955: hypothetical protein [K25286]
C629_09855: hypothetical protein [K25286]
C629_13935: hypothetical protein [K23186]
C629_03080: cobalamin/Fe3+-siderophores transport system, permease component [K23186]
C629_04150: hypothetical protein [K23186]
C629_13940: hypothetical protein [K23187]
C629_03075: iron ABC transport system permease [K23187]
C629_04145: hypothetical protein [K23187]
C629_13945: hypothetical protein [K23188; EC 7.2.2.17, 7.2.2.-]
C629_03070: hypothetical protein [K23188; EC 7.2.2.17, 7.2.2.-]
C629_04140: hypothetical protein [K23188; EC 7.2.2.17, 7.2.2.-]
C629_09480: hypothetical protein [K03523]
C629_09490: cobalt subfamily permease [K16783]
C629_09485: ABC transporter ATP-binding protein [K16784; EC 7.6.2.-]
C629_06240: ABC-type cobalt transport system, permease component CbiQ [K16785]
C629_03220: ABC-type cobalt transport system, permease [K16785]
C629_13865: hypothetical protein [K16785]
C629_09965: hypothetical protein [K11051]
C629_09970: hypothetical protein [K11050]
C629_01355: ABC transporter permease [K09690]
C629_01350: hypothetical protein [K09691; EC 7.5.2.14]
C629_09740: hypothetical protein [K09813]
C629_09745: ABC-type transport system, involved in lipoprotein release, ATPase component [K09814; EC 7.6.2.-]
C629_04800: cell division protein FtsX [K09811]
C629_04795: hypothetical protein [K09812]
C629_05660: hypothetical protein [K18887]
C629_05655: hypothetical protein [K18888]
C629_06570: hypothetical protein [K16012]
C629_06575: ABC-type multidrug/protein/lipid transport system, ATPase component [K16013]
C629_10365: hypothetical protein [K18230]
C629_07905: hypothetical protein [K18230]

The pathway described above: ABC transporters - Corynebacterium glutamicum SCgG2
KEGG pathway cgg02010
Class: Environmental Information Processing > Membrane transport
